GCA_003315195.1 (dienerlab/2026_strain_course): L-phenylalanine biosynthesis I
Organism: an organism or community that the file does not name
12 reactions and 2 genes.

1. Chorismate pyruvatemutase (rxn01256_c0), EC 5.4.99.5
   Chorismate -> Prephenate  (cytosol)
   Genes: QNRV01000004_1_97

2. L-arogenate:2-oxoglutarate aminotransferase (rxn01270_c0), EC 2.6.1.1, 2.6.1.57, 2.6.1.27
   Oxaloacetate + Pretyrosine <-> L-Aspartate + Prephenate  (cytosol)
   Genes: QNRV01000001_1_105

3. L-Aspartate:2-oxoglutarate aminotransferase (rxn00260_c0), EC 2.6.1.1, 2.6.1.57, 2.6.1.27
   2-Oxoglutarate + L-Aspartate <-> L-Glutamate + Oxaloacetate  (cytosol)
   Genes: QNRV01000001_1_105

4. L-Tryptophan:2-oxoglutarate aminotransferase (rxn00483_c0), EC 2.6.1.1, 2.6.1.57, 2.6.1.27
   2-Oxoglutarate + L-Tryptophan <-> L-Glutamate + Indolepyruvate  (cytosol)
   Genes: QNRV01000001_1_105

5. L-Phenylalanine:2-oxoglutarate aminotransferase (rxn00493_c0), EC 2.6.1.1, 2.6.1.57, 2.6.1.27
   2-Oxoglutarate + L-Phenylalanine <-> L-Glutamate + Phenylpyruvate  (cytosol)
   Genes: QNRV01000001_1_105

6. L-Tyrosine:2-oxoglutarate aminotransferase (rxn00527_c0), EC 2.6.1.1, 2.6.1.57, 2.6.1.27
   2-Oxoglutarate + L-Tyrosine <-> L-Glutamate + p-hydroxyphenylpyruvate  (cytosol)
   Genes: QNRV01000001_1_105

7. L-Cysteine:2-oxoglutarate aminotransferase (rxn00647_c0), EC 2.6.1.1, 2.6.1.57, 2.6.1.27
   2-Oxoglutarate + L-Cysteine <-> L-Glutamate + Mercaptopyruvate  (cytosol)
   Genes: QNRV01000001_1_105

8. L-Cysteate:2-oxoglutarate aminotransferase (rxn01757_c0), EC 2.6.1.1, 2.6.1.57, 2.6.1.27
   2-Oxoglutarate + L-Cysteate <-> L-Glutamate + 3-Sulfopyruvate  (cytosol)
   Genes: QNRV01000001_1_105

9. 3-Sulfino-L-alanine:2-oxoglutarate aminotransferase (rxn01906_c0), EC 2.6.1.1, 2.6.1.57, 2.6.1.27
   2-Oxoglutarate + 3-Sulfinoalanine <-> L-Glutamate + 3-Sulfinopyruvate  (cytosol)
   Genes: QNRV01000001_1_105

10. 5-Hydroxy-L-tryptophan:2-oxoglutarate aminotransferase (rxn01947_c0), EC 2.6.1.1, 2.6.1.57, 2.6.1.27
   2-Oxoglutarate + 5-Hydroxy-L-tryptophan <-> L-Glutamate + 5-Hydroxyindolepyruvate  (cytosol)
   Genes: QNRV01000001_1_105

11. 2-keto-4-methylthiobutyrate transamination (rxn05108_c0), EC 2.6.1.1, 2.6.1.57, 2.6.1.27
   L-Glutamate + 4-methylthio 2-oxobutyrate <-> 2-Oxoglutarate + L-Methionine  (cytosol)
   Genes: QNRV01000001_1_105

12. L-erythro-4-Hydroxyglutamate:2-oxoglutarate aminotransferase (rxn15507_c0), EC 2.6.1.1, 2.6.1.57, 2.6.1.27
   2-Oxoglutarate + (2S,4R)-2-amino-4-hydroxypentanedioate <-> L-Glutamate + (2R)-2-hydroxy-4-oxopentanedioate  (cytosol)
   Genes: QNRV01000001_1_105